De Novo Triacylglycerol Biosynthesis TG(14:1(9Z)/20:5(5Z,8Z,11Z,14Z,17Z)/22:1(13Z)) (SMP0073440, PW074456)

Organism: Bos taurus
Category: Metabolic

Reactions and transport:
1. NADH + Dihydroxyacetone phosphate + Hydrogen Ion => NAD + Glycerol 3-phosphate; catalysed by Glycerol-3-phosphate dehydrogenase [NAD(+)], cytoplasmic (GPD1)
2. Myristoleoyl-CoA + Glycerol 3-phosphate => Coenzyme A + LPA(14:1(9Z)/0:0); catalysed by Dihydroxyacetone phosphate acyltransferase (GNPAT)
3. Transport: LPA(14:1(9Z)/0:0) [Mitochondrial Outer Membrane] => LPA(14:1(9Z)/0:0) [Endoplasmic Reticulum Membrane]
4. Eicosapentaenoyl-CoA + LPA(14:1(9Z)/0:0) => Coenzyme A + PA(14:1(9Z)/20:5(5Z,8Z,11Z,14Z,17Z)); catalysed by 1-acyl-sn-glycerol-3-phosphate acyltransferase alpha (AGPAT1)
5. PA(14:1(9Z)/20:5(5Z,8Z,11Z,14Z,17Z)) + Water => Phosphate + DG(14:1(9Z)/20:5(5Z,8Z,11Z,14Z,17Z)/0:0); catalysed by Lipin 1 (LPIN1)
6. DG(14:1(9Z)/20:5(5Z,8Z,11Z,14Z,17Z)/0:0) + Erucoyl-CoA => Coenzyme A + TG(14:1(9Z)/20:5(5Z,8Z,11Z,14Z,17Z)/22:1(13Z)); catalysed by Diacylglycerol O-acyltransferase 1 (DGAT1)

Linked pathways:
Glycolysis via Dihydroxyacetone phosphate

Proteins:
Glycerol-3-phosphate dehydrogenase [NAD(+)], cytoplasmic (GPD1, Q5EA88); Dihydroxyacetone phosphate acyltransferase (GNPAT, A4IF87); Lipin 1 (LPIN1, E1BPE8); Diacylglycerol O-acyltransferase 1 (DGAT1, Q8MK44); 1-acyl-sn-glycerol-3-phosphate acyltransferase alpha (AGPAT1, Q95JH2)

Metabolites:
Coenzyme A; DG(14:1(9Z)/20:5(5Z,8Z,11Z,14Z,17Z)/0:0); Dihydroxyacetone phosphate; Eicosapentaenoyl-CoA; Erucoyl-CoA; Glycerol 3-phosphate; Hydrogen Ion; LPA(14:1(9Z)/0:0); Myristoleoyl-CoA; NAD; NADH; PA(14:1(9Z)/20:5(5Z,8Z,11Z,14Z,17Z)); Phosphate; TG(14:1(9Z)/20:5(5Z,8Z,11Z,14Z,17Z)/22:1(13Z)); Water

Summary:
A triglyceride (TG, triacylglycerol, TAG, or triacylglyceride) is an ester derived from glycerol and three fatty acids. Triglycerides are the main constituents of body fat in humans and other animals, as well as vegetable fat. They are also present in the blood to enable the bidirectional transference of adipose fat and blood glucose from the liver, and are a major component of human skin oils (Wikipedia). De novo biosynthesis of triglycerides is also known as the phosphatidic acid pathway, and it is mainly associated with the liver and adipose tissue. All membrane-localized enzymes are coloured dark green in the image. First, dihydroxyacetone phosphate (or glycerone phosphate) from glycolysis is used by the cytosolic enzyme glycerol-3-phosphate dehydrogenase [NAD(+)] to synthesize sn-glycerol 3-phosphate. Second, the mitochondrial outer membrane enzyme glycerol-3-phosphate acyltransferase esterifies an acyl-group to the sn-1 position of sn-glycerol 3-phosphate to form 1-acyl-sn-glycerol 3-phosphate (lysophosphatidic acid or LPA). The next three steps are localized to the endoplasmic reticulum membrane. The enzyme 1-acyl-sn-glycerol-3-phosphate acyltransferase converts LPA into phosphatidic acid (1,2-diacyl-sn-glycerol 3-phosphate) by esterifying an acyl-group to the sn-2 position of the glycerol backbone. Next, magnesium-dependent phosphatidate phosphatase catalyzes the conversion of phosphatidic acid into diacylglycerol. Last, the enzyme diacylglycerol O-acyltransferase synthesizes triacylglycerol from diacylglycerol and a fatty acyl-CoA.